modelSCE_PHO (edkerk/pcSecYeastSpecies): Reactions with no subsystem (part 59 of 121)
Organism: Saccharomyces cerevisiae S288C
21266 reactions and 874 genes.

12537. MLCL (2-18:1, 3-16:0, 4-16:1):PC (1-18:0, 2-16:1) acyltransferase, mitochondrial membrane
   cardiolipin (1-16:1, 2-18:1, 3-16:0, 4-16:1) + 1-acylglycerophosphocholine (18:0) => monolysocardiolipin (2-18:1, 3-16:0, 4-16:1) + phosphatidylcholine (1-18:0, 2-16:1)  (mitochondrial membrane)
   Genes: TAZ1 [YPR140W]

12538. MLCL (2-18:1, 3-16:0, 4-16:1):PC (1-16:0, 2-16:1) acyltransferase, mitochondrial membrane
   monolysocardiolipin (2-18:1, 3-16:0, 4-16:1) + phosphatidylcholine (1-16:0, 2-16:1) => cardiolipin (1-16:1, 2-18:1, 3-16:0, 4-16:1) + 1-acylglycerophosphocholine (16:0)  (mitochondrial membrane)
   Genes: TAZ1 [YPR140W]

12539. CL (1-16:1, 2-18:1, 3-16:0, 4-16:1) phospholipase (3-position), mitochondrial membrane
   H2O + cardiolipin (1-16:1, 2-18:1, 3-16:0, 4-16:1) => H+ + palmitate + monolysocardiolipin (1-16:1, 2-18:1, 4-16:1)  (mitochondrial membrane)
   Genes: CLD1 [YGR110W]

12540. MLCL (1-16:1, 2-18:1, 4-16:1):PC (1-16:0, 2-16:1) acyltransferase, mitochondrial membrane
   monolysocardiolipin (1-16:1, 2-18:1, 4-16:1) + phosphatidylcholine (1-16:0, 2-16:1) => cardiolipin (1-16:1, 2-18:1, 3-16:1, 4-16:1) + 1-acylglycerophosphocholine (16:0)  (mitochondrial membrane)
   Genes: TAZ1 [YPR140W]

12541. MLCL (2-18:1, 3-16:1, 4-16:1):PC (1-16:0, 2-16:1) acyltransferase, mitochondrial membrane
   cardiolipin (1-16:1, 2-18:1, 3-16:1, 4-16:1) + 1-acylglycerophosphocholine (16:0) => monolysocardiolipin (2-18:1, 3-16:1, 4-16:1) + phosphatidylcholine (1-16:0, 2-16:1)  (mitochondrial membrane)
   Genes: TAZ1 [YPR140W]

12542. MLCL (2-18:1, 3-16:1, 4-16:1):PC (1-16:0, 2-16:1) acyltransferase, mitochondrial membrane
   monolysocardiolipin (2-18:1, 3-16:1, 4-16:1) + phosphatidylcholine (1-16:0, 2-16:1) => cardiolipin (1-16:1, 2-18:1, 3-16:1, 4-16:1) + 1-acylglycerophosphocholine (16:0)  (mitochondrial membrane)
   Genes: TAZ1 [YPR140W]

12543. MLCL (2-18:1, 3-16:1, 4-16:1):PC (1-16:1, 2-16:1) acyltransferase, mitochondrial membrane
   cardiolipin (1-16:1, 2-18:1, 3-16:1, 4-16:1) + 1-acylglycerophosphocholine (16:1) => monolysocardiolipin (2-18:1, 3-16:1, 4-16:1) + phosphatidylcholine (1-16:1, 2-16:1)  (mitochondrial membrane)
   Genes: TAZ1 [YPR140W]

12544. MLCL (2-18:1, 3-16:1, 4-16:1):PC (1-16:1, 2-16:1) acyltransferase, mitochondrial membrane
   monolysocardiolipin (2-18:1, 3-16:1, 4-16:1) + phosphatidylcholine (1-16:1, 2-16:1) => cardiolipin (1-16:1, 2-18:1, 3-16:1, 4-16:1) + 1-acylglycerophosphocholine (16:1)  (mitochondrial membrane)
   Genes: TAZ1 [YPR140W]

12545. MLCL (2-18:1, 3-16:1, 4-16:1):PC (1-18:0, 2-16:1) acyltransferase, mitochondrial membrane
   cardiolipin (1-16:1, 2-18:1, 3-16:1, 4-16:1) + 1-acylglycerophosphocholine (18:0) => monolysocardiolipin (2-18:1, 3-16:1, 4-16:1) + phosphatidylcholine (1-18:0, 2-16:1)  (mitochondrial membrane)
   Genes: TAZ1 [YPR140W]

12546. MLCL (2-18:1, 3-16:1, 4-16:1):PC (1-18:0, 2-16:1) acyltransferase, mitochondrial membrane
   monolysocardiolipin (2-18:1, 3-16:1, 4-16:1) + phosphatidylcholine (1-18:0, 2-16:1) => cardiolipin (1-16:1, 2-18:1, 3-16:1, 4-16:1) + 1-acylglycerophosphocholine (18:0)  (mitochondrial membrane)
   Genes: TAZ1 [YPR140W]

12547. MLCL (2-18:1, 3-16:1, 4-16:1):PC (1-18:1, 2-16:1) acyltransferase, mitochondrial membrane
   cardiolipin (1-16:1, 2-18:1, 3-16:1, 4-16:1) + 1-acylglycerophosphocholine (18:1) => monolysocardiolipin (2-18:1, 3-16:1, 4-16:1) + phosphatidylcholine (1-18:1, 2-16:1)  (mitochondrial membrane)
   Genes: TAZ1 [YPR140W]

12548. MLCL (2-18:1, 3-16:1, 4-16:1):PC (1-18:1, 2-16:1) acyltransferase, mitochondrial membrane
   monolysocardiolipin (2-18:1, 3-16:1, 4-16:1) + phosphatidylcholine (1-18:1, 2-16:1) => cardiolipin (1-16:1, 2-18:1, 3-16:1, 4-16:1) + 1-acylglycerophosphocholine (18:1)  (mitochondrial membrane)
   Genes: TAZ1 [YPR140W]

12549. MLCL (1-16:1, 2-18:1, 4-16:1):PC (1-16:0, 2-16:1) acyltransferase, mitochondrial membrane
   cardiolipin (1-16:1, 2-18:1, 3-16:1, 4-16:1) + 1-acylglycerophosphocholine (16:0) => monolysocardiolipin (1-16:1, 2-18:1, 4-16:1) + phosphatidylcholine (1-16:0, 2-16:1)  (mitochondrial membrane)
   Genes: TAZ1 [YPR140W]

12550. MLCL (1-16:1, 2-18:1, 4-16:1):PC (1-16:1, 2-16:1) acyltransferase, mitochondrial membrane
   monolysocardiolipin (1-16:1, 2-18:1, 4-16:1) + phosphatidylcholine (1-16:1, 2-16:1) => cardiolipin (1-16:1, 2-18:1, 3-16:1, 4-16:1) + 1-acylglycerophosphocholine (16:1)  (mitochondrial membrane)
   Genes: TAZ1 [YPR140W]

12551. MLCL (1-16:1, 2-18:1, 4-16:1):PC (1-16:1, 2-16:1) acyltransferase, mitochondrial membrane
   cardiolipin (1-16:1, 2-18:1, 3-16:1, 4-16:1) + 1-acylglycerophosphocholine (16:1) => monolysocardiolipin (1-16:1, 2-18:1, 4-16:1) + phosphatidylcholine (1-16:1, 2-16:1)  (mitochondrial membrane)
   Genes: TAZ1 [YPR140W]

12552. MLCL (1-16:1, 2-18:1, 4-16:1):PC (1-18:0, 2-16:1) acyltransferase, mitochondrial membrane
   monolysocardiolipin (1-16:1, 2-18:1, 4-16:1) + phosphatidylcholine (1-18:0, 2-16:1) => cardiolipin (1-16:1, 2-18:1, 3-16:1, 4-16:1) + 1-acylglycerophosphocholine (18:0)  (mitochondrial membrane)
   Genes: TAZ1 [YPR140W]

12553. MLCL (1-16:1, 2-18:1, 4-16:1):PC (1-18:0, 2-16:1) acyltransferase, mitochondrial membrane
   cardiolipin (1-16:1, 2-18:1, 3-16:1, 4-16:1) + 1-acylglycerophosphocholine (18:0) => monolysocardiolipin (1-16:1, 2-18:1, 4-16:1) + phosphatidylcholine (1-18:0, 2-16:1)  (mitochondrial membrane)
   Genes: TAZ1 [YPR140W]

12554. MLCL (1-16:1, 2-18:1, 4-16:1):PC (1-18:1, 2-16:1) acyltransferase, mitochondrial membrane
   monolysocardiolipin (1-16:1, 2-18:1, 4-16:1) + phosphatidylcholine (1-18:1, 2-16:1) => cardiolipin (1-16:1, 2-18:1, 3-16:1, 4-16:1) + 1-acylglycerophosphocholine (18:1)  (mitochondrial membrane)
   Genes: TAZ1 [YPR140W]

12555. MLCL (1-16:1, 2-18:1, 4-16:1):PC (1-18:1, 2-16:1) acyltransferase, mitochondrial membrane
   cardiolipin (1-16:1, 2-18:1, 3-16:1, 4-16:1) + 1-acylglycerophosphocholine (18:1) => monolysocardiolipin (1-16:1, 2-18:1, 4-16:1) + phosphatidylcholine (1-18:1, 2-16:1)  (mitochondrial membrane)
   Genes: TAZ1 [YPR140W]

12556. MLCL (1-16:1, 2-18:1, 4-16:1):PC (1-16:0, 2-18:1) acyltransferase, mitochondrial membrane
   monolysocardiolipin (1-16:1, 2-18:1, 4-16:1) + phosphatidylcholine (1-16:0, 2-18:1) => cardiolipin (1-16:1, 2-18:1, 3-18:1, 4-16:1) + 1-acylglycerophosphocholine (16:0)  (mitochondrial membrane)
   Genes: TAZ1 [YPR140W]

12557. MLCL (2-18:1, 3-18:1, 4-16:1):PC (1-16:0, 2-16:1) acyltransferase, mitochondrial membrane
   cardiolipin (1-16:1, 2-18:1, 3-18:1, 4-16:1) + 1-acylglycerophosphocholine (16:0) => monolysocardiolipin (2-18:1, 3-18:1, 4-16:1) + phosphatidylcholine (1-16:0, 2-16:1)  (mitochondrial membrane)
   Genes: TAZ1 [YPR140W]

12558. MLCL (2-18:1, 3-18:1, 4-16:1):PC (1-16:0, 2-16:1) acyltransferase, mitochondrial membrane
   monolysocardiolipin (2-18:1, 3-18:1, 4-16:1) + phosphatidylcholine (1-16:0, 2-16:1) => cardiolipin (1-16:1, 2-18:1, 3-18:1, 4-16:1) + 1-acylglycerophosphocholine (16:0)  (mitochondrial membrane)
   Genes: TAZ1 [YPR140W]

12559. MLCL (2-18:1, 3-18:1, 4-16:1):PC (1-16:1, 2-16:1) acyltransferase, mitochondrial membrane
   cardiolipin (1-16:1, 2-18:1, 3-18:1, 4-16:1) + 1-acylglycerophosphocholine (16:1) => monolysocardiolipin (2-18:1, 3-18:1, 4-16:1) + phosphatidylcholine (1-16:1, 2-16:1)  (mitochondrial membrane)
   Genes: TAZ1 [YPR140W]

12560. MLCL (2-18:1, 3-18:1, 4-16:1):PC (1-16:1, 2-16:1) acyltransferase, mitochondrial membrane
   monolysocardiolipin (2-18:1, 3-18:1, 4-16:1) + phosphatidylcholine (1-16:1, 2-16:1) => cardiolipin (1-16:1, 2-18:1, 3-18:1, 4-16:1) + 1-acylglycerophosphocholine (16:1)  (mitochondrial membrane)
   Genes: TAZ1 [YPR140W]

12561. MLCL (2-18:1, 3-18:1, 4-16:1):PC (1-18:0, 2-16:1) acyltransferase, mitochondrial membrane
   cardiolipin (1-16:1, 2-18:1, 3-18:1, 4-16:1) + 1-acylglycerophosphocholine (18:0) => monolysocardiolipin (2-18:1, 3-18:1, 4-16:1) + phosphatidylcholine (1-18:0, 2-16:1)  (mitochondrial membrane)
   Genes: TAZ1 [YPR140W]

12562. MLCL (2-18:1, 3-18:1, 4-16:1):PC (1-18:0, 2-16:1) acyltransferase, mitochondrial membrane
   monolysocardiolipin (2-18:1, 3-18:1, 4-16:1) + phosphatidylcholine (1-18:0, 2-16:1) => cardiolipin (1-16:1, 2-18:1, 3-18:1, 4-16:1) + 1-acylglycerophosphocholine (18:0)  (mitochondrial membrane)
   Genes: TAZ1 [YPR140W]

12563. MLCL (2-18:1, 3-18:1, 4-16:1):PC (1-18:1, 2-16:1) acyltransferase, mitochondrial membrane
   cardiolipin (1-16:1, 2-18:1, 3-18:1, 4-16:1) + 1-acylglycerophosphocholine (18:1) => monolysocardiolipin (2-18:1, 3-18:1, 4-16:1) + phosphatidylcholine (1-18:1, 2-16:1)  (mitochondrial membrane)
   Genes: TAZ1 [YPR140W]

12564. MLCL (2-18:1, 3-18:1, 4-16:1):PC (1-18:1, 2-16:1) acyltransferase, mitochondrial membrane
   monolysocardiolipin (2-18:1, 3-18:1, 4-16:1) + phosphatidylcholine (1-18:1, 2-16:1) => cardiolipin (1-16:1, 2-18:1, 3-18:1, 4-16:1) + 1-acylglycerophosphocholine (18:1)  (mitochondrial membrane)
   Genes: TAZ1 [YPR140W]

12565. MLCL (1-16:1, 2-18:1, 4-16:1):PC (1-16:0, 2-18:1) acyltransferase, mitochondrial membrane
   cardiolipin (1-16:1, 2-18:1, 3-18:1, 4-16:1) + 1-acylglycerophosphocholine (16:0) => monolysocardiolipin (1-16:1, 2-18:1, 4-16:1) + phosphatidylcholine (1-16:0, 2-18:1)  (mitochondrial membrane)
   Genes: TAZ1 [YPR140W]

12566. MLCL (1-16:1, 2-18:1, 4-16:1):PC (1-16:1, 2-18:1) acyltransferase, mitochondrial membrane
   monolysocardiolipin (1-16:1, 2-18:1, 4-16:1) + phosphatidylcholine (1-16:1, 2-18:1) => cardiolipin (1-16:1, 2-18:1, 3-18:1, 4-16:1) + 1-acylglycerophosphocholine (16:1)  (mitochondrial membrane)
   Genes: TAZ1 [YPR140W]

12567. MLCL (1-16:1, 2-18:1, 4-16:1):PC (1-16:1, 2-18:1) acyltransferase, mitochondrial membrane
   cardiolipin (1-16:1, 2-18:1, 3-18:1, 4-16:1) + 1-acylglycerophosphocholine (16:1) => monolysocardiolipin (1-16:1, 2-18:1, 4-16:1) + phosphatidylcholine (1-16:1, 2-18:1)  (mitochondrial membrane)
   Genes: TAZ1 [YPR140W]

12568. MLCL (1-16:1, 2-18:1, 4-16:1):PC (1-18:0, 2-18:1) acyltransferase, mitochondrial membrane
   monolysocardiolipin (1-16:1, 2-18:1, 4-16:1) + phosphatidylcholine (1-18:0, 2-18:1) => cardiolipin (1-16:1, 2-18:1, 3-18:1, 4-16:1) + 1-acylglycerophosphocholine (18:0)  (mitochondrial membrane)
   Genes: TAZ1 [YPR140W]

12569. MLCL (1-16:1, 2-18:1, 4-16:1):PC (1-18:0, 2-18:1) acyltransferase, mitochondrial membrane
   cardiolipin (1-16:1, 2-18:1, 3-18:1, 4-16:1) + 1-acylglycerophosphocholine (18:0) => monolysocardiolipin (1-16:1, 2-18:1, 4-16:1) + phosphatidylcholine (1-18:0, 2-18:1)  (mitochondrial membrane)
   Genes: TAZ1 [YPR140W]

12570. MLCL (1-16:1, 2-18:1, 4-16:1):PC (1-18:1, 2-18:1) acyltransferase, mitochondrial membrane
   monolysocardiolipin (1-16:1, 2-18:1, 4-16:1) + phosphatidylcholine (1-18:1, 2-18:1) => cardiolipin (1-16:1, 2-18:1, 3-18:1, 4-16:1) + 1-acylglycerophosphocholine (18:1)  (mitochondrial membrane)
   Genes: TAZ1 [YPR140W]

12571. MLCL (1-16:1, 2-18:1, 4-16:1):PC (1-18:1, 2-18:1) acyltransferase, mitochondrial membrane
   cardiolipin (1-16:1, 2-18:1, 3-18:1, 4-16:1) + 1-acylglycerophosphocholine (18:1) => monolysocardiolipin (1-16:1, 2-18:1, 4-16:1) + phosphatidylcholine (1-18:1, 2-18:1)  (mitochondrial membrane)
   Genes: TAZ1 [YPR140W]

12572. MLCL (2-18:1, 3-16:1, 4-16:1):PC (1-18:1, 2-18:1) acyltransferase, mitochondrial membrane
   monolysocardiolipin (2-18:1, 3-16:1, 4-16:1) + phosphatidylcholine (1-18:1, 2-18:1) => 1-acylglycerophosphocholine (18:1) + cardiolipin (1-18:1, 2-18:1, 3-16:1, 4-16:1)  (mitochondrial membrane)
   Genes: TAZ1 [YPR140W]

12573. MLCL (2-16:1, 3-16:0, 4-18:1):PC (1-18:1, 2-18:1) acyltransferase, mitochondrial membrane
   cardiolipin (1-18:1, 2-16:1, 3-16:0, 4-18:1) + 1-acylglycerophosphocholine (18:1) => monolysocardiolipin (2-16:1, 3-16:0, 4-18:1) + phosphatidylcholine (1-18:1, 2-18:1)  (mitochondrial membrane)
   Genes: TAZ1 [YPR140W]

12574. MLCL (2-18:1, 3-18:0, 4-16:1):PC (1-18:1, 2-18:1) acyltransferase, mitochondrial membrane
   monolysocardiolipin (2-18:1, 3-18:0, 4-16:1) + phosphatidylcholine (1-18:1, 2-18:1) => 1-acylglycerophosphocholine (18:1) + cardiolipin (1-18:1, 2-18:1, 3-18:0, 4-16:1)  (mitochondrial membrane)
   Genes: TAZ1 [YPR140W]

12575. MLCL (2-18:1, 3-16:0, 4-16:1):PC (1-18:1, 2-16:1) acyltransferase, mitochondrial membrane
   cardiolipin (1-16:1, 2-18:1, 3-16:0, 4-16:1) + 1-acylglycerophosphocholine (18:1) => monolysocardiolipin (2-18:1, 3-16:0, 4-16:1) + phosphatidylcholine (1-18:1, 2-16:1)  (mitochondrial membrane)
   Genes: TAZ1 [YPR140W]

12576. MLCL (2-18:1, 3-16:0, 4-16:1):PC (1-16:1, 2-16:1) acyltransferase, mitochondrial membrane
   monolysocardiolipin (2-18:1, 3-16:0, 4-16:1) + phosphatidylcholine (1-16:1, 2-16:1) => cardiolipin (1-16:1, 2-18:1, 3-16:0, 4-16:1) + 1-acylglycerophosphocholine (16:1)  (mitochondrial membrane)
   Genes: TAZ1 [YPR140W]

12577. MLCL (2-18:1, 3-16:0, 4-16:1):PC (1-16:0, 2-16:1) acyltransferase, mitochondrial membrane
   cardiolipin (1-16:1, 2-18:1, 3-16:0, 4-16:1) + 1-acylglycerophosphocholine (16:0) => monolysocardiolipin (2-18:1, 3-16:0, 4-16:1) + phosphatidylcholine (1-16:0, 2-16:1)  (mitochondrial membrane)
   Genes: TAZ1 [YPR140W]

12578. MLCL (2-18:1, 3-16:0, 4-16:1):PC (1-18:0, 2-16:1) acyltransferase, mitochondrial membrane
   monolysocardiolipin (2-18:1, 3-16:0, 4-16:1) + phosphatidylcholine (1-18:0, 2-16:1) => cardiolipin (1-16:1, 2-18:1, 3-16:0, 4-16:1) + 1-acylglycerophosphocholine (18:0)  (mitochondrial membrane)
   Genes: TAZ1 [YPR140W]

12579. MLCL (2-18:1, 3-16:0, 4-16:1):PC (1-16:1, 2-16:1) acyltransferase, mitochondrial membrane
   cardiolipin (1-16:1, 2-18:1, 3-16:0, 4-16:1) + 1-acylglycerophosphocholine (16:1) => monolysocardiolipin (2-18:1, 3-16:0, 4-16:1) + phosphatidylcholine (1-16:1, 2-16:1)  (mitochondrial membrane)
   Genes: TAZ1 [YPR140W]

12580. MLCL (2-18:1, 3-16:0, 4-16:1):PC (1-18:1, 2-16:1) acyltransferase, mitochondrial membrane
   monolysocardiolipin (2-18:1, 3-16:0, 4-16:1) + phosphatidylcholine (1-18:1, 2-16:1) => cardiolipin (1-16:1, 2-18:1, 3-16:0, 4-16:1) + 1-acylglycerophosphocholine (18:1)  (mitochondrial membrane)
   Genes: TAZ1 [YPR140W]

12581. MLCL (2-18:1, 3-16:0, 4-16:1):PC (1-18:1, 2-18:1) acyltransferase, mitochondrial membrane
   1-acylglycerophosphocholine (18:1) + cardiolipin (1-18:1, 2-18:1, 3-16:0, 4-16:1) => monolysocardiolipin (2-18:1, 3-16:0, 4-16:1) + phosphatidylcholine (1-18:1, 2-18:1)  (mitochondrial membrane)
   Genes: TAZ1 [YPR140W]

12582. MLCL (2-18:1, 3-16:0, 4-16:1):PC (1-16:0, 2-18:1) acyltransferase, mitochondrial membrane
   monolysocardiolipin (2-18:1, 3-16:0, 4-16:1) + phosphatidylcholine (1-16:0, 2-18:1) => 1-acylglycerophosphocholine (16:0) + cardiolipin (1-18:1, 2-18:1, 3-16:0, 4-16:1)  (mitochondrial membrane)
   Genes: TAZ1 [YPR140W]

12583. MLCL (2-18:1, 3-16:0, 4-16:1):PC (1-16:0, 2-18:1) acyltransferase, mitochondrial membrane
   1-acylglycerophosphocholine (16:0) + cardiolipin (1-18:1, 2-18:1, 3-16:0, 4-16:1) => monolysocardiolipin (2-18:1, 3-16:0, 4-16:1) + phosphatidylcholine (1-16:0, 2-18:1)  (mitochondrial membrane)
   Genes: TAZ1 [YPR140W]

12584. MLCL (2-18:1, 3-16:0, 4-16:1):PC (1-16:1, 2-18:1) acyltransferase, mitochondrial membrane
   monolysocardiolipin (2-18:1, 3-16:0, 4-16:1) + phosphatidylcholine (1-16:1, 2-18:1) => 1-acylglycerophosphocholine (16:1) + cardiolipin (1-18:1, 2-18:1, 3-16:0, 4-16:1)  (mitochondrial membrane)
   Genes: TAZ1 [YPR140W]

12585. MLCL (2-18:1, 3-16:0, 4-16:1):PC (1-16:1, 2-18:1) acyltransferase, mitochondrial membrane
   1-acylglycerophosphocholine (16:1) + cardiolipin (1-18:1, 2-18:1, 3-16:0, 4-16:1) => monolysocardiolipin (2-18:1, 3-16:0, 4-16:1) + phosphatidylcholine (1-16:1, 2-18:1)  (mitochondrial membrane)
   Genes: TAZ1 [YPR140W]

12586. MLCL (2-18:1, 3-16:1, 4-16:1):PC (1-16:1, 2-18:1) acyltransferase, mitochondrial membrane
   monolysocardiolipin (2-18:1, 3-16:1, 4-16:1) + phosphatidylcholine (1-16:1, 2-18:1) => 1-acylglycerophosphocholine (16:1) + cardiolipin (1-18:1, 2-18:1, 3-16:1, 4-16:1)  (mitochondrial membrane)
   Genes: TAZ1 [YPR140W]

12587. MLCL (2-18:1, 3-16:1, 4-16:1):PC (1-16:1, 2-18:1) acyltransferase, mitochondrial membrane
   1-acylglycerophosphocholine (16:1) + cardiolipin (1-18:1, 2-18:1, 3-16:1, 4-16:1) => monolysocardiolipin (2-18:1, 3-16:1, 4-16:1) + phosphatidylcholine (1-16:1, 2-18:1)  (mitochondrial membrane)
   Genes: TAZ1 [YPR140W]

12588. MLCL (2-18:1, 3-16:1, 4-16:1):PC (1-16:0, 2-18:1) acyltransferase, mitochondrial membrane
   monolysocardiolipin (2-18:1, 3-16:1, 4-16:1) + phosphatidylcholine (1-16:0, 2-18:1) => 1-acylglycerophosphocholine (16:0) + cardiolipin (1-18:1, 2-18:1, 3-16:1, 4-16:1)  (mitochondrial membrane)
   Genes: TAZ1 [YPR140W]

12589. MLCL (2-18:1, 3-16:1, 4-16:1):PC (1-16:0, 2-18:1) acyltransferase, mitochondrial membrane
   1-acylglycerophosphocholine (16:0) + cardiolipin (1-18:1, 2-18:1, 3-16:1, 4-16:1) => monolysocardiolipin (2-18:1, 3-16:1, 4-16:1) + phosphatidylcholine (1-16:0, 2-18:1)  (mitochondrial membrane)
   Genes: TAZ1 [YPR140W]

12590. MLCL (2-18:1, 3-16:1, 4-16:1):PC (1-18:0, 2-18:1) acyltransferase, mitochondrial membrane
   monolysocardiolipin (2-18:1, 3-16:1, 4-16:1) + phosphatidylcholine (1-18:0, 2-18:1) => 1-acylglycerophosphocholine (18:0) + cardiolipin (1-18:1, 2-18:1, 3-16:1, 4-16:1)  (mitochondrial membrane)
   Genes: TAZ1 [YPR140W]

12591. MLCL (2-18:1, 3-16:0, 4-16:1):PC (1-18:0, 2-18:1) acyltransferase, mitochondrial membrane
   1-acylglycerophosphocholine (18:0) + cardiolipin (1-18:1, 2-18:1, 3-16:0, 4-16:1) => monolysocardiolipin (2-18:1, 3-16:0, 4-16:1) + phosphatidylcholine (1-18:0, 2-18:1)  (mitochondrial membrane)
   Genes: TAZ1 [YPR140W]

12592. MLCL (2-18:1, 3-18:0, 4-16:1):PC (1-18:0, 2-18:1) acyltransferase, mitochondrial membrane
   monolysocardiolipin (2-18:1, 3-18:0, 4-16:1) + phosphatidylcholine (1-18:0, 2-18:1) => 1-acylglycerophosphocholine (18:0) + cardiolipin (1-18:1, 2-18:1, 3-18:0, 4-16:1)  (mitochondrial membrane)
   Genes: TAZ1 [YPR140W]

12593. MLCL (2-18:1, 3-16:1, 4-16:1):PC (1-18:0, 2-18:1) acyltransferase, mitochondrial membrane
   1-acylglycerophosphocholine (18:0) + cardiolipin (1-18:1, 2-18:1, 3-16:1, 4-16:1) => monolysocardiolipin (2-18:1, 3-16:1, 4-16:1) + phosphatidylcholine (1-18:0, 2-18:1)  (mitochondrial membrane)
   Genes: TAZ1 [YPR140W]

12594. MLCL (2-18:1, 3-18:1, 4-16:1):PC (1-18:0, 2-18:1) acyltransferase, mitochondrial membrane
   monolysocardiolipin (2-18:1, 3-18:1, 4-16:1) + phosphatidylcholine (1-18:0, 2-18:1) => 1-acylglycerophosphocholine (18:0) + cardiolipin (1-18:1, 2-18:1, 3-18:1, 4-16:1)  (mitochondrial membrane)
   Genes: TAZ1 [YPR140W]

12595. MLCL (2-18:1, 3-18:0, 4-16:1):PC (1-18:0, 2-16:1) acyltransferase, mitochondrial membrane
   cardiolipin (1-16:1, 2-18:1, 3-18:0, 4-16:1) + 1-acylglycerophosphocholine (18:0) => monolysocardiolipin (2-18:1, 3-18:0, 4-16:1) + phosphatidylcholine (1-18:0, 2-16:1)  (mitochondrial membrane)
   Genes: TAZ1 [YPR140W]

12596. MLCL (2-18:1, 3-18:0, 4-16:1):PC (1-16:0, 2-16:1) acyltransferase, mitochondrial membrane
   monolysocardiolipin (2-18:1, 3-18:0, 4-16:1) + phosphatidylcholine (1-16:0, 2-16:1) => cardiolipin (1-16:1, 2-18:1, 3-18:0, 4-16:1) + 1-acylglycerophosphocholine (16:0)  (mitochondrial membrane)
   Genes: TAZ1 [YPR140W]

12597. CL (1-16:1, 2-18:1, 3-18:0, 4-16:1) phospholipase (3-position), mitochondrial membrane
   H2O + cardiolipin (1-16:1, 2-18:1, 3-18:0, 4-16:1) => H+ + stearate + monolysocardiolipin (1-16:1, 2-18:1, 4-16:1)  (mitochondrial membrane)
   Genes: CLD1 [YGR110W]

12598. MLCL (2-18:1, 3-18:0, 4-16:1):PC (1-16:0, 2-16:1) acyltransferase, mitochondrial membrane
   cardiolipin (1-16:1, 2-18:1, 3-18:0, 4-16:1) + 1-acylglycerophosphocholine (16:0) => monolysocardiolipin (2-18:1, 3-18:0, 4-16:1) + phosphatidylcholine (1-16:0, 2-16:1)  (mitochondrial membrane)
   Genes: TAZ1 [YPR140W]

12599. MLCL (2-18:1, 3-18:0, 4-16:1):PC (1-16:1, 2-16:1) acyltransferase, mitochondrial membrane
   monolysocardiolipin (2-18:1, 3-18:0, 4-16:1) + phosphatidylcholine (1-16:1, 2-16:1) => cardiolipin (1-16:1, 2-18:1, 3-18:0, 4-16:1) + 1-acylglycerophosphocholine (16:1)  (mitochondrial membrane)
   Genes: TAZ1 [YPR140W]

12600. MLCL (2-18:1, 3-18:0, 4-16:1):PC (1-16:1, 2-16:1) acyltransferase, mitochondrial membrane
   cardiolipin (1-16:1, 2-18:1, 3-18:0, 4-16:1) + 1-acylglycerophosphocholine (16:1) => monolysocardiolipin (2-18:1, 3-18:0, 4-16:1) + phosphatidylcholine (1-16:1, 2-16:1)  (mitochondrial membrane)
   Genes: TAZ1 [YPR140W]

12601. MLCL (2-18:1, 3-18:0, 4-16:1):PC (1-18:0, 2-16:1) acyltransferase, mitochondrial membrane
   monolysocardiolipin (2-18:1, 3-18:0, 4-16:1) + phosphatidylcholine (1-18:0, 2-16:1) => cardiolipin (1-16:1, 2-18:1, 3-18:0, 4-16:1) + 1-acylglycerophosphocholine (18:0)  (mitochondrial membrane)
   Genes: TAZ1 [YPR140W]

12602. MLCL (2-18:1, 3-18:0, 4-16:1):PC (1-18:1, 2-16:1) acyltransferase, mitochondrial membrane
   cardiolipin (1-16:1, 2-18:1, 3-18:0, 4-16:1) + 1-acylglycerophosphocholine (18:1) => monolysocardiolipin (2-18:1, 3-18:0, 4-16:1) + phosphatidylcholine (1-18:1, 2-16:1)  (mitochondrial membrane)
   Genes: TAZ1 [YPR140W]

12603. MLCL (2-18:1, 3-18:0, 4-16:1):PC (1-18:1, 2-16:1) acyltransferase, mitochondrial membrane
   monolysocardiolipin (2-18:1, 3-18:0, 4-16:1) + phosphatidylcholine (1-18:1, 2-16:1) => cardiolipin (1-16:1, 2-18:1, 3-18:0, 4-16:1) + 1-acylglycerophosphocholine (18:1)  (mitochondrial membrane)
   Genes: TAZ1 [YPR140W]

12604. MLCL (2-18:1, 3-16:1, 4-16:1):PC (1-18:1, 2-18:1) acyltransferase, mitochondrial membrane
   1-acylglycerophosphocholine (18:1) + cardiolipin (1-18:1, 2-18:1, 3-16:1, 4-16:1) => monolysocardiolipin (2-18:1, 3-16:1, 4-16:1) + phosphatidylcholine (1-18:1, 2-18:1)  (mitochondrial membrane)
   Genes: TAZ1 [YPR140W]

12605. MLCL (2-18:1, 3-18:1, 4-16:1):PC (1-18:1, 2-18:1) acyltransferase, mitochondrial membrane
   monolysocardiolipin (2-18:1, 3-18:1, 4-16:1) + phosphatidylcholine (1-18:1, 2-18:1) => 1-acylglycerophosphocholine (18:1) + cardiolipin (1-18:1, 2-18:1, 3-18:1, 4-16:1)  (mitochondrial membrane)
   Genes: TAZ1 [YPR140W]

12606. MLCL (2-18:1, 3-18:0, 4-16:1):PC (1-18:1, 2-18:1) acyltransferase, mitochondrial membrane
   1-acylglycerophosphocholine (18:1) + cardiolipin (1-18:1, 2-18:1, 3-18:0, 4-16:1) => monolysocardiolipin (2-18:1, 3-18:0, 4-16:1) + phosphatidylcholine (1-18:1, 2-18:1)  (mitochondrial membrane)
   Genes: TAZ1 [YPR140W]

12607. MLCL (2-18:1, 3-18:0, 4-16:1):PC (1-16:0, 2-18:1) acyltransferase, mitochondrial membrane
   monolysocardiolipin (2-18:1, 3-18:0, 4-16:1) + phosphatidylcholine (1-16:0, 2-18:1) => 1-acylglycerophosphocholine (16:0) + cardiolipin (1-18:1, 2-18:1, 3-18:0, 4-16:1)  (mitochondrial membrane)
   Genes: TAZ1 [YPR140W]

12608. MLCL (2-18:1, 3-18:0, 4-16:1):PC (1-16:0, 2-18:1) acyltransferase, mitochondrial membrane
   1-acylglycerophosphocholine (16:0) + cardiolipin (1-18:1, 2-18:1, 3-18:0, 4-16:1) => monolysocardiolipin (2-18:1, 3-18:0, 4-16:1) + phosphatidylcholine (1-16:0, 2-18:1)  (mitochondrial membrane)
   Genes: TAZ1 [YPR140W]

12609. MLCL (2-18:1, 3-18:0, 4-16:1):PC (1-16:1, 2-18:1) acyltransferase, mitochondrial membrane
   monolysocardiolipin (2-18:1, 3-18:0, 4-16:1) + phosphatidylcholine (1-16:1, 2-18:1) => 1-acylglycerophosphocholine (16:1) + cardiolipin (1-18:1, 2-18:1, 3-18:0, 4-16:1)  (mitochondrial membrane)
   Genes: TAZ1 [YPR140W]

12610. MLCL (2-18:1, 3-18:0, 4-16:1):PC (1-16:1, 2-18:1) acyltransferase, mitochondrial membrane
   1-acylglycerophosphocholine (16:1) + cardiolipin (1-18:1, 2-18:1, 3-18:0, 4-16:1) => monolysocardiolipin (2-18:1, 3-18:0, 4-16:1) + phosphatidylcholine (1-16:1, 2-18:1)  (mitochondrial membrane)
   Genes: TAZ1 [YPR140W]

12611. MLCL (2-18:1, 3-18:1, 4-16:1):PC (1-16:1, 2-18:1) acyltransferase, mitochondrial membrane
   monolysocardiolipin (2-18:1, 3-18:1, 4-16:1) + phosphatidylcholine (1-16:1, 2-18:1) => 1-acylglycerophosphocholine (16:1) + cardiolipin (1-18:1, 2-18:1, 3-18:1, 4-16:1)  (mitochondrial membrane)
   Genes: TAZ1 [YPR140W]

12612. MLCL (2-18:1, 3-18:1, 4-16:1):PC (1-16:1, 2-18:1) acyltransferase, mitochondrial membrane
   1-acylglycerophosphocholine (16:1) + cardiolipin (1-18:1, 2-18:1, 3-18:1, 4-16:1) => monolysocardiolipin (2-18:1, 3-18:1, 4-16:1) + phosphatidylcholine (1-16:1, 2-18:1)  (mitochondrial membrane)
   Genes: TAZ1 [YPR140W]

12613. MLCL (2-18:1, 3-18:1, 4-16:1):PC (1-16:0, 2-18:1) acyltransferase, mitochondrial membrane
   monolysocardiolipin (2-18:1, 3-18:1, 4-16:1) + phosphatidylcholine (1-16:0, 2-18:1) => 1-acylglycerophosphocholine (16:0) + cardiolipin (1-18:1, 2-18:1, 3-18:1, 4-16:1)  (mitochondrial membrane)
   Genes: TAZ1 [YPR140W]

12614. MLCL (2-18:1, 3-18:1, 4-16:1):PC (1-16:0, 2-18:1) acyltransferase, mitochondrial membrane
   1-acylglycerophosphocholine (16:0) + cardiolipin (1-18:1, 2-18:1, 3-18:1, 4-16:1) => monolysocardiolipin (2-18:1, 3-18:1, 4-16:1) + phosphatidylcholine (1-16:0, 2-18:1)  (mitochondrial membrane)
   Genes: TAZ1 [YPR140W]

12615. MLCL (2-18:1, 3-16:0, 4-18:1):PC (1-16:0, 2-18:1) acyltransferase, mitochondrial membrane
   monolysocardiolipin (2-18:1, 3-16:0, 4-18:1) + phosphatidylcholine (1-16:0, 2-18:1) => 1-acylglycerophosphocholine (16:0) + cardiolipin (1-18:1, 2-18:1, 3-16:0, 4-18:1)  (mitochondrial membrane)
   Genes: TAZ1 [YPR140W]

12616. MLCL (2-18:1, 3-16:0, 4-18:1):PC (1-16:0, 2-16:1) acyltransferase, mitochondrial membrane
   cardiolipin (1-16:1, 2-18:1, 3-16:0, 4-18:1) + 1-acylglycerophosphocholine (16:0) => monolysocardiolipin (2-18:1, 3-16:0, 4-18:1) + phosphatidylcholine (1-16:0, 2-16:1)  (mitochondrial membrane)
   Genes: TAZ1 [YPR140W]

12617. MLCL (2-18:1, 3-16:0, 4-18:1):PC (1-16:0, 2-16:1) acyltransferase, mitochondrial membrane
   monolysocardiolipin (2-18:1, 3-16:0, 4-18:1) + phosphatidylcholine (1-16:0, 2-16:1) => cardiolipin (1-16:1, 2-18:1, 3-16:0, 4-18:1) + 1-acylglycerophosphocholine (16:0)  (mitochondrial membrane)
   Genes: TAZ1 [YPR140W]

12618. CL (1-16:1, 2-18:1, 3-16:0, 4-18:1) phospholipase (3-position), mitochondrial membrane
   H2O + cardiolipin (1-16:1, 2-18:1, 3-16:0, 4-18:1) => H+ + palmitate + monolysocardiolipin (1-16:1, 2-18:1, 4-18:1)  (mitochondrial membrane)
   Genes: CLD1 [YGR110W]

12619. MLCL (1-16:1, 2-18:1, 4-18:1):PC (1-16:0, 2-16:1) acyltransferase, mitochondrial membrane
   monolysocardiolipin (1-16:1, 2-18:1, 4-18:1) + phosphatidylcholine (1-16:0, 2-16:1) => cardiolipin (1-16:1, 2-18:1, 3-16:1, 4-18:1) + 1-acylglycerophosphocholine (16:0)  (mitochondrial membrane)
   Genes: TAZ1 [YPR140W]

12620. MLCL (2-18:1, 3-16:1, 4-18:1):PC (1-16:0, 2-16:1) acyltransferase, mitochondrial membrane
   cardiolipin (1-16:1, 2-18:1, 3-16:1, 4-18:1) + 1-acylglycerophosphocholine (16:0) => monolysocardiolipin (2-18:1, 3-16:1, 4-18:1) + phosphatidylcholine (1-16:0, 2-16:1)  (mitochondrial membrane)
   Genes: TAZ1 [YPR140W]

12621. MLCL (2-18:1, 3-16:1, 4-18:1):PC (1-16:0, 2-16:1) acyltransferase, mitochondrial membrane
   monolysocardiolipin (2-18:1, 3-16:1, 4-18:1) + phosphatidylcholine (1-16:0, 2-16:1) => cardiolipin (1-16:1, 2-18:1, 3-16:1, 4-18:1) + 1-acylglycerophosphocholine (16:0)  (mitochondrial membrane)
   Genes: TAZ1 [YPR140W]

12622. MLCL (2-18:1, 3-16:1, 4-18:1):PC (1-16:1, 2-16:1) acyltransferase, mitochondrial membrane
   cardiolipin (1-16:1, 2-18:1, 3-16:1, 4-18:1) + 1-acylglycerophosphocholine (16:1) => monolysocardiolipin (2-18:1, 3-16:1, 4-18:1) + phosphatidylcholine (1-16:1, 2-16:1)  (mitochondrial membrane)
   Genes: TAZ1 [YPR140W]

12623. MLCL (2-18:1, 3-16:1, 4-18:1):PC (1-16:1, 2-16:1) acyltransferase, mitochondrial membrane
   monolysocardiolipin (2-18:1, 3-16:1, 4-18:1) + phosphatidylcholine (1-16:1, 2-16:1) => cardiolipin (1-16:1, 2-18:1, 3-16:1, 4-18:1) + 1-acylglycerophosphocholine (16:1)  (mitochondrial membrane)
   Genes: TAZ1 [YPR140W]

12624. MLCL (2-18:1, 3-16:1, 4-18:1):PC (1-18:0, 2-16:1) acyltransferase, mitochondrial membrane
   cardiolipin (1-16:1, 2-18:1, 3-16:1, 4-18:1) + 1-acylglycerophosphocholine (18:0) => monolysocardiolipin (2-18:1, 3-16:1, 4-18:1) + phosphatidylcholine (1-18:0, 2-16:1)  (mitochondrial membrane)
   Genes: TAZ1 [YPR140W]

12625. MLCL (2-18:1, 3-16:1, 4-18:1):PC (1-18:0, 2-16:1) acyltransferase, mitochondrial membrane
   monolysocardiolipin (2-18:1, 3-16:1, 4-18:1) + phosphatidylcholine (1-18:0, 2-16:1) => cardiolipin (1-16:1, 2-18:1, 3-16:1, 4-18:1) + 1-acylglycerophosphocholine (18:0)  (mitochondrial membrane)
   Genes: TAZ1 [YPR140W]

12626. MLCL (2-18:1, 3-16:1, 4-18:1):PC (1-18:1, 2-16:1) acyltransferase, mitochondrial membrane
   cardiolipin (1-16:1, 2-18:1, 3-16:1, 4-18:1) + 1-acylglycerophosphocholine (18:1) => monolysocardiolipin (2-18:1, 3-16:1, 4-18:1) + phosphatidylcholine (1-18:1, 2-16:1)  (mitochondrial membrane)
   Genes: TAZ1 [YPR140W]

12627. MLCL (2-18:1, 3-16:1, 4-18:1):PC (1-18:1, 2-16:1) acyltransferase, mitochondrial membrane
   monolysocardiolipin (2-18:1, 3-16:1, 4-18:1) + phosphatidylcholine (1-18:1, 2-16:1) => cardiolipin (1-16:1, 2-18:1, 3-16:1, 4-18:1) + 1-acylglycerophosphocholine (18:1)  (mitochondrial membrane)
   Genes: TAZ1 [YPR140W]

12628. MLCL (1-16:1, 2-18:1, 4-18:1):PC (1-16:0, 2-16:1) acyltransferase, mitochondrial membrane
   cardiolipin (1-16:1, 2-18:1, 3-16:1, 4-18:1) + 1-acylglycerophosphocholine (16:0) => monolysocardiolipin (1-16:1, 2-18:1, 4-18:1) + phosphatidylcholine (1-16:0, 2-16:1)  (mitochondrial membrane)
   Genes: TAZ1 [YPR140W]

12629. MLCL (1-16:1, 2-18:1, 4-18:1):PC (1-16:1, 2-16:1) acyltransferase, mitochondrial membrane
   monolysocardiolipin (1-16:1, 2-18:1, 4-18:1) + phosphatidylcholine (1-16:1, 2-16:1) => cardiolipin (1-16:1, 2-18:1, 3-16:1, 4-18:1) + 1-acylglycerophosphocholine (16:1)  (mitochondrial membrane)
   Genes: TAZ1 [YPR140W]

12630. MLCL (1-16:1, 2-18:1, 4-18:1):PC (1-16:1, 2-16:1) acyltransferase, mitochondrial membrane
   cardiolipin (1-16:1, 2-18:1, 3-16:1, 4-18:1) + 1-acylglycerophosphocholine (16:1) => monolysocardiolipin (1-16:1, 2-18:1, 4-18:1) + phosphatidylcholine (1-16:1, 2-16:1)  (mitochondrial membrane)
   Genes: TAZ1 [YPR140W]

12631. MLCL (1-16:1, 2-18:1, 4-18:1):PC (1-18:0, 2-16:1) acyltransferase, mitochondrial membrane
   monolysocardiolipin (1-16:1, 2-18:1, 4-18:1) + phosphatidylcholine (1-18:0, 2-16:1) => cardiolipin (1-16:1, 2-18:1, 3-16:1, 4-18:1) + 1-acylglycerophosphocholine (18:0)  (mitochondrial membrane)
   Genes: TAZ1 [YPR140W]

12632. MLCL (1-16:1, 2-18:1, 4-18:1):PC (1-18:0, 2-16:1) acyltransferase, mitochondrial membrane
   cardiolipin (1-16:1, 2-18:1, 3-16:1, 4-18:1) + 1-acylglycerophosphocholine (18:0) => monolysocardiolipin (1-16:1, 2-18:1, 4-18:1) + phosphatidylcholine (1-18:0, 2-16:1)  (mitochondrial membrane)
   Genes: TAZ1 [YPR140W]

12633. MLCL (1-16:1, 2-18:1, 4-18:1):PC (1-18:1, 2-16:1) acyltransferase, mitochondrial membrane
   monolysocardiolipin (1-16:1, 2-18:1, 4-18:1) + phosphatidylcholine (1-18:1, 2-16:1) => cardiolipin (1-16:1, 2-18:1, 3-16:1, 4-18:1) + 1-acylglycerophosphocholine (18:1)  (mitochondrial membrane)
   Genes: TAZ1 [YPR140W]

12634. MLCL (1-16:1, 2-18:1, 4-18:1):PC (1-18:1, 2-16:1) acyltransferase, mitochondrial membrane
   cardiolipin (1-16:1, 2-18:1, 3-16:1, 4-18:1) + 1-acylglycerophosphocholine (18:1) => monolysocardiolipin (1-16:1, 2-18:1, 4-18:1) + phosphatidylcholine (1-18:1, 2-16:1)  (mitochondrial membrane)
   Genes: TAZ1 [YPR140W]

12635. MLCL (1-16:1, 2-18:1, 4-18:1):PC (1-16:0, 2-18:1) acyltransferase, mitochondrial membrane
   monolysocardiolipin (1-16:1, 2-18:1, 4-18:1) + phosphatidylcholine (1-16:0, 2-18:1) => 1-acylglycerophosphocholine (16:0) + cardiolipin (1-16:1, 2-18:1, 3-18:1, 4-18:1)  (mitochondrial membrane)
   Genes: TAZ1 [YPR140W]

12636. MLCL (2-18:1, 3-16:0, 4-18:1):PC (1-16:0, 2-18:1) acyltransferase, mitochondrial membrane
   1-acylglycerophosphocholine (16:0) + cardiolipin (1-18:1, 2-18:1, 3-16:0, 4-18:1) => monolysocardiolipin (2-18:1, 3-16:0, 4-18:1) + phosphatidylcholine (1-16:0, 2-18:1)  (mitochondrial membrane)
   Genes: TAZ1 [YPR140W]

12637. MLCL (2-18:1, 3-16:0, 4-18:1):PC (1-16:1, 2-16:1) acyltransferase, mitochondrial membrane
   monolysocardiolipin (2-18:1, 3-16:0, 4-18:1) + phosphatidylcholine (1-16:1, 2-16:1) => cardiolipin (1-16:1, 2-18:1, 3-16:0, 4-18:1) + 1-acylglycerophosphocholine (16:1)  (mitochondrial membrane)
   Genes: TAZ1 [YPR140W]

12638. MLCL (2-18:1, 3-16:0, 4-18:1):PC (1-16:1, 2-16:1) acyltransferase, mitochondrial membrane
   cardiolipin (1-16:1, 2-18:1, 3-16:0, 4-18:1) + 1-acylglycerophosphocholine (16:1) => monolysocardiolipin (2-18:1, 3-16:0, 4-18:1) + phosphatidylcholine (1-16:1, 2-16:1)  (mitochondrial membrane)
   Genes: TAZ1 [YPR140W]

12639. MLCL (2-18:1, 3-16:0, 4-18:1):PC (1-18:0, 2-16:1) acyltransferase, mitochondrial membrane
   monolysocardiolipin (2-18:1, 3-16:0, 4-18:1) + phosphatidylcholine (1-18:0, 2-16:1) => cardiolipin (1-16:1, 2-18:1, 3-16:0, 4-18:1) + 1-acylglycerophosphocholine (18:0)  (mitochondrial membrane)
   Genes: TAZ1 [YPR140W]

12640. MLCL (2-18:1, 3-16:0, 4-18:1):PC (1-18:0, 2-16:1) acyltransferase, mitochondrial membrane
   cardiolipin (1-16:1, 2-18:1, 3-16:0, 4-18:1) + 1-acylglycerophosphocholine (18:0) => monolysocardiolipin (2-18:1, 3-16:0, 4-18:1) + phosphatidylcholine (1-18:0, 2-16:1)  (mitochondrial membrane)
   Genes: TAZ1 [YPR140W]

12641. MLCL (2-18:1, 3-16:0, 4-18:1):PC (1-18:1, 2-16:1) acyltransferase, mitochondrial membrane
   monolysocardiolipin (2-18:1, 3-16:0, 4-18:1) + phosphatidylcholine (1-18:1, 2-16:1) => cardiolipin (1-16:1, 2-18:1, 3-16:0, 4-18:1) + 1-acylglycerophosphocholine (18:1)  (mitochondrial membrane)
   Genes: TAZ1 [YPR140W]

12642. MLCL (2-18:1, 3-16:0, 4-18:1):PC (1-18:1, 2-16:1) acyltransferase, mitochondrial membrane
   cardiolipin (1-16:1, 2-18:1, 3-16:0, 4-18:1) + 1-acylglycerophosphocholine (18:1) => monolysocardiolipin (2-18:1, 3-16:0, 4-18:1) + phosphatidylcholine (1-18:1, 2-16:1)  (mitochondrial membrane)
   Genes: TAZ1 [YPR140W]

12643. MLCL (2-18:1, 3-16:0, 4-18:1):PC (1-16:1, 2-18:1) acyltransferase, mitochondrial membrane
   monolysocardiolipin (2-18:1, 3-16:0, 4-18:1) + phosphatidylcholine (1-16:1, 2-18:1) => 1-acylglycerophosphocholine (16:1) + cardiolipin (1-18:1, 2-18:1, 3-16:0, 4-18:1)  (mitochondrial membrane)
   Genes: TAZ1 [YPR140W]

12644. MLCL (2-18:1, 3-16:0, 4-18:1):PC (1-16:1, 2-18:1) acyltransferase, mitochondrial membrane
   1-acylglycerophosphocholine (16:1) + cardiolipin (1-18:1, 2-18:1, 3-16:0, 4-18:1) => monolysocardiolipin (2-18:1, 3-16:0, 4-18:1) + phosphatidylcholine (1-16:1, 2-18:1)  (mitochondrial membrane)
   Genes: TAZ1 [YPR140W]

12645. MLCL (2-18:1, 3-16:0, 4-18:1):PC (1-18:0, 2-18:1) acyltransferase, mitochondrial membrane
   monolysocardiolipin (2-18:1, 3-16:0, 4-18:1) + phosphatidylcholine (1-18:0, 2-18:1) => 1-acylglycerophosphocholine (18:0) + cardiolipin (1-18:1, 2-18:1, 3-16:0, 4-18:1)  (mitochondrial membrane)
   Genes: TAZ1 [YPR140W]

12646. MLCL (2-18:1, 3-18:0, 4-16:1):PC (1-18:0, 2-18:1) acyltransferase, mitochondrial membrane
   1-acylglycerophosphocholine (18:0) + cardiolipin (1-18:1, 2-18:1, 3-18:0, 4-16:1) => monolysocardiolipin (2-18:1, 3-18:0, 4-16:1) + phosphatidylcholine (1-18:0, 2-18:1)  (mitochondrial membrane)
   Genes: TAZ1 [YPR140W]

12647. MLCL (2-18:1, 3-16:1, 4-18:1):PC (1-18:0, 2-18:1) acyltransferase, mitochondrial membrane
   monolysocardiolipin (2-18:1, 3-16:1, 4-18:1) + phosphatidylcholine (1-18:0, 2-18:1) => 1-acylglycerophosphocholine (18:0) + cardiolipin (1-18:1, 2-18:1, 3-16:1, 4-18:1)  (mitochondrial membrane)
   Genes: TAZ1 [YPR140W]

12648. MLCL (2-18:1, 3-18:1, 4-16:1):PC (1-18:0, 2-18:1) acyltransferase, mitochondrial membrane
   1-acylglycerophosphocholine (18:0) + cardiolipin (1-18:1, 2-18:1, 3-18:1, 4-16:1) => monolysocardiolipin (2-18:1, 3-18:1, 4-16:1) + phosphatidylcholine (1-18:0, 2-18:1)  (mitochondrial membrane)
   Genes: TAZ1 [YPR140W]

12649. MLCL (1-16:0, 2-16:1, 4-16:1):PC (1-18:0, 2-18:1) acyltransferase, mitochondrial membrane
   monolysocardiolipin (1-16:0, 2-16:1, 4-16:1) + phosphatidylcholine (1-18:0, 2-18:1) => cardiolipin (1-16:0, 2-16:1, 3-18:1, 4-16:1) + 1-acylglycerophosphocholine (18:0)  (mitochondrial membrane)
   Genes: TAZ1 [YPR140W]

12650. CL (1-16:0, 2-16:1, 3-18:1, 4-16:1) phospholipase (1-position), mitochondrial membrane
   H2O + cardiolipin (1-16:0, 2-16:1, 3-18:1, 4-16:1) => H+ + palmitate + monolysocardiolipin (2-16:1, 3-18:1, 4-16:1)  (mitochondrial membrane)
   Genes: CLD1 [YGR110W]

12651. MLCL (1-16:0, 2-16:1, 4-16:1):PC (1-16:0, 2-18:1) acyltransferase, mitochondrial membrane
   cardiolipin (1-16:0, 2-16:1, 3-18:1, 4-16:1) + 1-acylglycerophosphocholine (16:0) => monolysocardiolipin (1-16:0, 2-16:1, 4-16:1) + phosphatidylcholine (1-16:0, 2-18:1)  (mitochondrial membrane)
   Genes: TAZ1 [YPR140W]

12652. MLCL (1-16:0, 2-16:1, 4-16:1):PC (1-16:0, 2-16:1) acyltransferase, mitochondrial membrane
   monolysocardiolipin (1-16:0, 2-16:1, 4-16:1) + phosphatidylcholine (1-16:0, 2-16:1) => cardiolipin (1-16:0, 2-16:1, 3-16:1, 4-16:1) + 1-acylglycerophosphocholine (16:0)  (mitochondrial membrane)
   Genes: TAZ1 [YPR140W]

12653. CL (1-16:0, 2-16:1, 3-16:1, 4-16:1) phospholipase (1-position), mitochondrial membrane
   H2O + cardiolipin (1-16:0, 2-16:1, 3-16:1, 4-16:1) => H+ + palmitate + monolysocardiolipin (2-16:1, 3-16:1, 4-16:1)  (mitochondrial membrane)
   Genes: CLD1 [YGR110W]

12654. MLCL (1-16:0, 2-16:1, 4-16:1):PC (1-16:0, 2-16:1) acyltransferase, mitochondrial membrane
   cardiolipin (1-16:0, 2-16:1, 3-16:1, 4-16:1) + 1-acylglycerophosphocholine (16:0) => monolysocardiolipin (1-16:0, 2-16:1, 4-16:1) + phosphatidylcholine (1-16:0, 2-16:1)  (mitochondrial membrane)
   Genes: TAZ1 [YPR140W]

12655. MLCL (1-16:0, 2-16:1, 4-16:1):PC (1-16:1, 2-16:1) acyltransferase, mitochondrial membrane
   monolysocardiolipin (1-16:0, 2-16:1, 4-16:1) + phosphatidylcholine (1-16:1, 2-16:1) => cardiolipin (1-16:0, 2-16:1, 3-16:1, 4-16:1) + 1-acylglycerophosphocholine (16:1)  (mitochondrial membrane)
   Genes: TAZ1 [YPR140W]